# Cardiolipin Biosynthesis CL(16:1(9Z)/14:0/18:1(9Z)/18:0) (SMP0283721)

Organism: Mus musculus
Category: Metabolite Pathway / Metabolic

## Description
Cardiolipin (CL) is an important component of the inner mitochondrial membrane where it constitutes about 20% of the total lipid composition. It is essential for the optimal function of numerous enzymes that are involved in mitochondrial energy metabolism (Wikipedia). Cardiolipin biosynthesis occurs mainly in the mitochondria, but there also exists an alternative synthesis route for CDP-diacylglycerol that takes place in the endoplasmic reticulum. This second route may supplement this pathway. All membrane-localized enzymes are coloured dark green in the image. First, dihydroxyacetone phosphate (or glycerone phosphate) from glycolysis is used by the cytosolic enzyme glycerol-3-phosphate dehydrogenase [NAD(+)] to synthesize sn-glycerol 3-phosphate. Second, the mitochondrial outer membrane enzyme glycerol-3-phosphate acyltransferase esterifies an acyl-group to the sn-1 position of sn-glycerol 3-phosphate to form 1-acyl-sn-glycerol 3-phosphate (lysophosphatidic acid or LPA). Third, the enzyme 1-acyl-sn-glycerol-3-phosphate acyltransferase converts LPA into phosphatidic acid (PA or 1,2-diacyl-sn-glycerol 3-phosphate) by esterifying an acyl-group to the sn-2 position of the glycerol backbone. PA is then transferred to the inner mitochondrial membrane to continue cardiolipin synthesis. Fourth, magnesium-dependent phosphatidate cytidylyltransferase catalyzes the conversion of PA into CDP-diacylglycerol. Fifth, CDP-diacylglycerol--glycerol-3-phosphate 3-phosphatidyltransferase synthesizes phosphatidylglycerophosphate (PGP). Sixth, phosphatidylglycerophosphatase and protein-tyrosine phosphatase dephosphorylates PGP to form phosphatidylglycerol (PG). Last, cardiolipin synthase catalyzes the synthesis of cardiolipin by transferring a phosphatidyl group from a second CDP-diacylglycerol to PG. It requires a divalent metal cation cofactor.

## Reactions among these elements
1. Dihydroxyacetone phosphate + NADH => Glycerol 3-phosphate + NAD; catalyst: Glycerol-3-phosphate dehydrogenase [NAD(+)], cytoplasmic (Gpd1)

## Proteins
Glycerol-3-phosphate dehydrogenase [NAD(+)], cytoplasmic (Gpd1, P13707); Glycerol-3-phosphate dehydrogenase [NAD(+)], cytoplasmic (Gpd1, Q5DTS5); 1-Acyl-sn-glycerol-3-phosphate acyltransferase epsilon (Agpat5, Q9D1E8); 1-acyl-sn-glycerol-3-phosphate acyltransferase epsilon (Agpat5, Q8CGN6); Phosphatidate cytidylyltransferase 2 (Cds2, Q99L43); Phosphatidate cytidylyltransferase 2 (Cds2, Q6NSU1); CDP-diacylglycerol--glycerol-3-phosphate 3-phosphatidyltransferase, mitochondrial (Pgs1, Q8BHF7); CDP-diacylglycerol--glycerol-3-phosphate 3-phosphatidyltransferase, mitochondrial (Pgs1, Q8R4R7); Phosphatidylglycerophosphatase and protein-tyrosine phosphatase 1 (Ptpmt1, Q66GT5); Phosphatidylglycerophosphatase and protein-tyrosine phosphatase 1 (Ptpmt1, Q9D622); Glycerol-3-phosphate acyltransferase; Cardiolipin synthase

## Genes in the diagram
Gpam, Crls1

## Metabolites
CDP-DG(16:1(9Z)/14:0); CDP-DG(18:1(9Z)/18:0); Coenzyme A; Cytidine monophosphate; Cytidine triphosphate; Dihydroxyacetone phosphate; Glycerol 3-phosphate; Hydrogen Ion; LysoPA(16:1(9Z)/0:0); NAD; NADH; PA(16:1(9Z)/14:0); PG(16:0/16:0); PGP(16:1(9Z)/14:0); Phosphate; Pyrophosphate; Tetradecanoyl-CoA ; Water

## References
PMID 3027100, PMID 3755721, PMID 3015943, PMID 1721057, PMID 16682971, PMID 16141072